One subsystem of FNEB7-bin-4 (celawson87/reverseEcology), a genome-scale metabolic model of an organism or community that the file does not name: 8 reactions and 2 genes.
The model file names no subsystems; reactions are grouped by the subsystem or pathway that their identifiers have in BiGG, VMH, KEGG or MetaCyc, so a group may be only a fragment of its pathway.

1. hydroxycinnamoyl CoA anthocyanidin 3 5 diglucoside 5 O glucoside 6 O hydroxycinnamoyltransferase, EC 2.3.1.153
   4-Coumaroyl-CoA + Pelargonin <-> CoA + Pelargonidin 3-O-beta-D-glucoside 5-O-(6-coumaroyl-beta-D-glucoside)  (cytosol)
   Genes: FNEB7-bin-4_CDS_4813

2. hydroxycinnamoyl CoA anthocyanidin 3 5 diglucoside 5 O glucoside 6 O hydroxycinnamoyltransferase, EC 2.3.1.153
   Caffeoyl-CoA + Cyanin <-> CoA + Cyanidin 3-glucoside 5-caffeoylglucoside  (cytosol)
   Genes: FNEB7-bin-4_CDS_4813

3. hydroxycinnamoyl CoA anthocyanidin 3 5 diglucoside 5 O glucoside 6 O hydroxycinnamoyltransferase, EC 2.3.1.153
   Caffeoyl-CoA + Delphin <-> CoA + Delphinidin 3-glucoside 5-caffoyl-glucoside  (cytosol)
   Genes: FNEB7-bin-4_CDS_4813

4. UDP-glucose:cyanidin 3-O-rutinoside 5-O-beta-D-glucosyltransferase, EC 2.4.1.116
   UDP-glucose + Cyanidin 3-O-rutinoside <-> UDP + Cyanidin 3-O-rutinoside 5-O-beta-D-glucoside  (cytosol)
   Genes: FNEB7-bin-4_CDS_2830

5. hydroxycinnamoyl CoA anthocyanidin 3 5 diglucoside 5 O glucoside 6 O hydroxycinnamoyltransferase, EC 2.3.1.153
   4-Coumaroyl-CoA + Delphin <-> CoA + Delphinidin 3-O-beta-D-glucoside 5-O-(6-coumaroyl-beta-D-glucoside)  (cytosol)
   Genes: FNEB7-bin-4_CDS_4813

6. UDP glucose pelargonidin 3 O rutinoside 5 O beta D glucosyltransferase, EC 2.4.1.116
   UDP-glucose + Pelargonidin 3-O-rutinoside <-> UDP + Pelargonidin 3-rutinoside-5-glucopyranoside  (cytosol)
   Genes: FNEB7-bin-4_CDS_2830

7. hydroxycinnamoyl CoA anthocyanidin 3 5 diglucoside 5 O glucoside 6 O hydroxycinnamoyltransferase, EC 2.3.1.153
   Caffeoyl-CoA + Pelargonin <-> CoA + Pelargonidin 3-glucoside 5-caffeoylglucoside  (cytosol)
   Genes: FNEB7-bin-4_CDS_4813

8. hydroxycinnamoyl CoA anthocyanidin 3 5 diglucoside 5 O glucoside 6 O hydroxycinnamoyltransferase, EC 2.3.1.153
   4-Coumaroyl-CoA + Cyanin <-> CoA + Cyanidin 3-O-beta-D-glucoside 5-O-(6-coumaroyl-beta-D-glucoside)  (cytosol)
   Genes: FNEB7-bin-4_CDS_4813

Subsystem: Anthocyanin biosynthesis